KBase model GCF_000758725.1: Porphyrin and chlorophyll metabolism
Organism: Paenibacillus odorifer
25 reactions and 21 genes.
The model file names no subsystems; reactions are grouped by the subsystem or pathway that their identifiers have in BiGG, VMH, KEGG or MetaCyc, so a group may be only a fragment of its pathway.

- 4 H+ + UroporphyrinogenI <=> 4 CO2 + CoproporphyrinogenI in the cytosol. Uroporphyrinogen I carboxy-lyase (EC 4.1.1.37), encoded by hemE.
- 2 5-Aminolevulinate => 2 H2O + H+ + Porphobilinogen in the cytosol. 5-aminolevulinate hydro-lyase (adding 5-aminolevulinate and cyclizing; porphobilinogen-forming) (EC 4.2.1.24), encoded by hemB.
- H2O + 4 Porphobilinogen => 4 NH3 + Hydroxymethylbilane in the cytosol. porphobilinogen:(4-[2-carboxyethyl]-3-[carboxymethyl]pyrrol-2-yl)methyltransferase (hydrolysing) (EC 2.5.1.61, 4.3.1.8), encoded by hemC.
- Hydroxymethylbilane <=> H2O + UroporphyrinogenIII in the cytosol. Hydroxymethylbilane hydro-lyase(cyclizing) (EC 4.2.1.75), encoded by cobA.
- 4 H+ + UroporphyrinogenIII <=> 4 CO2 + CoproporphyrinogenIII in the cytosol. Uroporphyrinogen-III carboxy-lyase (EC 4.1.1.37), encoded by hemE.
- O2 + 2 H+ + CoproporphyrinogenIII <=> 2 H2O + 2 CO2 + ProtoporphyrinogenIX in the cytosol. Coproporphyrinogen:oxygen oxidoreductase(decarboxylating) (EC 1.3.3.3), encoded by hemW.
- 3 O2 + 2 ProtoporphyrinogenIX <=> 6 H2O + 2 Protoporphyrin in the cytosol. Protoporphyrinogen-IX:oxygen oxidoreductase (EC 1.3.3.4), encoded by PODO_RS14075 and hemG.
- Protoporphyrin + Fe2+ <=> Heme + 2 H+ in the cytosol. protoheme ferro-lyase (protoporphyrin-forming) (EC 4.99.1.1), encoded by hemH and hemH.
- H2O + Heme + Farnesyldiphosphate <=> PPi + H+ + hemeO in the cytosol. protoheme IX farnesyltransferase (EC 2.5.1.-), encoded by cyoE.
- H+ + L-Threonine phosphate => CO2 + (R)-1-Aminopropan-2-yl phosphate in the cytosol. L-threonine-O-3-phosphate carboxy-lyase (EC 4.1.1.81), encoded by PODO_RS05825.
- ATP + (R)-1-Aminopropan-2-yl phosphate + Adenosylcobyric acid <=> ADP + Phosphate + H+ + Adenosyl cobinamide phosphate in the cytosol. adenosylcobyric acid:(R)-1-aminopropan-2-yl phosphate ligase (EC 6.3.1.10), encoded by cbiB.
- ATP + Adenosyl cobinamide <=> ADP + H+ + Adenosyl cobinamide phosphate in the cytosol. Adenosyl cobinamide kinase (EC 2.7.1.156), encoded by cobU.
- GTP + Adenosyl cobinamide phosphate <=> PPi + H+ + Adenosylcobinamide-GDP in the cytosol. Adenosyl cobinamide phosphate guanyltransferase (EC 2.7.7.62), encoded by cobU.
- alpha-Ribazole + Adenosylcobinamide-GDP <=> H+ + GMP + Calomide in the cytosol. Adenosylcobalamin 5'-phosphate synthase (EC 2.7.8.26), encoded by cobS.
- GTP + Adenosyl cobinamide <=> GDP + H+ + Adenosyl cobinamide phosphate in the cytosol. rxn04413 (EC 2.7.1.156), encoded by cobU.
- 5-Aminolevulinate <=> L-Glutamate1-semialdehyde in the cytosol. (S)-4-Amino-5-oxopentanoate 4,5-aminomutase (EC 5.4.3.8), encoded by PODO_RS03045 and hemL.
- NADPH + H+ + L-Glutamyl-tRNA-Glu <=> NADP + L-Glutamate1-semialdehyde + tRNA-Glu in the cytosol. L-glutamate-semialdehyde: NADP+ oxidoreductase(L-glutamyl-tRNA(Glu)-forming) (EC 1.2.1.70), encoded by hemA.
- ATP + L-Glutamate + tRNA-Glu => PPi + AMP + H+ + L-Glutamyl-tRNA-Glu in the cytosol. L-Glutamate:tRNA(Glu) ligase (AMP-forming) (EC 6.1.1.17, 6.1.1.24), encoded by gltX.
- O2 + 4 H+ + 4 Fe2+ <=> 2 H2O + 4 fe3 in the cytosol. Fe(II):oxygen oxidoreductase (EC 1.16.3.1), encoded by PODO_RS08545 and PODO_RS04635.
- Nicotinate ribonucleotide + Dimethylbenzimidazole <=> H+ + Niacin + alpha-Ribazole 5'-phosphate in the cytosol. Nicotinate-nucleotide:dimethylbenzimidazole phospho-D-ribosyltransferase (EC 2.4.2.21), encoded by cobT.
- H2O + alpha-Ribazole 5'-phosphate => Phosphate + alpha-Ribazole in the cytosol. alpha-ribazole 5-phosphate phosphatase (EC 3.1.3.73), encoded by PODO_RS05840.
- ATP + 1-Aminopropan-2-ol + Adenosylcobyric acid <=> ADP + Phosphate + H+ + Adenosyl cobinamide in the cytosol. adenosylcobyric acid:(R)-1-aminopropan-2-ol ligase (ADP-forming) (EC 6.3.1.10), encoded by cbiB.
- ATP + H+ + Cobinamide => Triphosphate + Adenosyl cobinamide in the cytosol. ATP:cobinamide Cobeta-adenosyltransferase (EC 2.5.1.17), no gene assigned.
- NAD + Precorrin 2 => NADH + 2 H+ + Sirohydrochlorin in the cytosol. S-Adenosyl-L-methionine:uroporphyrin-III C-methyltransferase (EC 1.3.1.76), no gene assigned.
- Sirohydrochlorin + Fe2+ => 2 H+ + Siroheme in the cytosol. S-Adenosyl-L-methionine:uroporphyrin-III C-methyltransferase (EC 4.99.1.4), no gene assigned.

Genes: hemE, cbiB, hemC, cobA, gltX, hemB, PODO_RS05825, cobU, PODO_RS03045, hemL, cyoE, PODO_RS05840, hemW, cobS, PODO_RS14075, hemG, PODO_RS08545, PODO_RS04635, cobT, hemA, hemH